One subsystem of output_orthofinder_from_HS (PaulineGHG/aucomana), a genome-scale metabolic model of an organism or community that the file does not name: 6 reactions and 8 genes.

reaction | equation | compartment | EC | gene rule | PMID
aconitate hydratase 1 | citrate ⇌ cis-aconitate + H2O | cytosol | - | (SF1280) or (SF0115) | -
cis-aconitate hydratase | cis-aconitate + H2O ⇌ D-threo-isocitrate | cytosol | - | (SF1280) or (SF0115) | -
isocitrate lyase | D-threo-isocitrate ⇌ succinate + glyoxylate | cytosol | - | SF4081 | -
malate synthase G | glyoxylate + acetyl-CoA + H2O → H+ + (S)-malate + CoA | cytosol | - | SF3015 | -
malate dehydrogenase (oxaloacetate-decarboxylating) | (S)-malate + NAD+ ⇌ oxaloacetate + NADH + H+ | cytosol | - | (SF3276) or (SF0751) or (SF1746) | -
citrate (Si)-synthase | acetyl-CoA + H2O + oxaloacetate → citrate + CoA + H+ | cytosol | - | SF0577 | -

Subsystem: glyoxylate cycle